One subsystem of SRR9220742.asm1 (Gibbons-Lab/2021_microbiome_course_data), a genome-scale metabolic model of an organism or community that the file does not name: 7 reactions and 3 genes.
The model file names no subsystems; reactions are grouped by the subsystem or pathway that their identifiers have in BiGG, VMH, KEGG or MetaCyc, so a group may be only a fragment of its pathway.

1. Alpha-N-arabinofuranosidase
   Alpha-L-Arabinan (3 subunits) + 2 H2O => 3 L-Arabinose  (extracellular space)
   Genes: k141_23_589
   MetaNetX MNXR95166

2. D-arabinitol transport in via proton symporter
   D-Arabitol [extracellular space] + H+ [extracellular space] => D-Arabitol [cytosol] + H+ [cytosol]
   Genes: k141_19_157
   MetaNetX MNXR95189

3. D-arabitol dehydrogenase, EC 1.1.1.11
   D-Arabitol + NAD+ <=> H+ + NADH + D-Xylulose  (cytosol)
   Rhea 17921, 17922; KEGG R05604; MetaNetX MNXR95188

4. Arabinose reductase, EC 1.1.1.2, 1.1.1.21
   L-Arabinose + H+ + NADPH => L Arabinitol + NADP+  (cytosol)
   Genes: k141_22_5
   MetaNetX MNXR95911

5. Ribitol transport in via proton symporter
   H+ [extracellular space] + Ribitol [extracellular space] => H+ [cytosol] + Ribitol [cytosol]
   Genes: k141_19_157
   MetaNetX MNXR104121

6. Ribitol dehydrogenase, EC 1.1.1.56
   NAD+ + Ribitol <=> H+ + NADH + D-Ribulose  (cytosol)
   Rhea 20053, 20054; KEGG R01895; MetaNetX MNXR103437

7. D-ribulokinase (D-ribulose), EC 2.7.1.16, 2.7.1.47
   ATP + D-Ribulose => ADP + H+ + D-Ribulose 5-phosphate  (cytosol)
   Rhea 17601, 17602; KEGG R01526; MetaNetX MNXR103432

Subsystem: Pentose and glucuronate interconversions